Cardiolipin Biosynthesis CL(18:3(9Z,12Z,15Z)/18:3(9Z,12Z,15Z)/20:0/20:0) (SMP0082113, PW083129)

Organism: Arabidopsis thaliana
Category: Metabolite Pathway / Metabolic

Summary
Cardiolipin (CL) is an important component of the inner mitochondrial membrane, and it is essential for the optimal function of numerous enzymes that are involved in mitochondrial energy metabolism (Wikipedia). Cardiolipin biosynthesis occurs mainly in the mitochondria. All membrane-localized enzymes are coloured dark green in the image. First, dihydroxyacetone phosphate (or glycerone phosphate) from glycolysis is used by the chloroplastic enzyme glycerol-3-phosphate dehydrogenase [NAD(+)] to synthesize sn-glycerol 3-phosphate. Second, the mitochondrial enzyme glycerol-3-phosphate acyltransferase esterifies an acyl-group to the sn-1 position of sn-glycerol 3-phosphate to form 1-acyl-sn-glycerol 3-phosphate (lysophosphatidic acid or LPA). Third, the enzyme 1-acyl-sn-glycerol-3-phosphate acyltransferase converts LPA into phosphatidic acid (PA or 1,2-diacyl-sn-glycerol 3-phosphate) by esterifying an acyl-group to the sn-2 position of the glycerol backbone. PA is then transferred to the inner mitochondrial membrane to continue cardiolipin synthesis. Fourth, magnesium-dependent phosphatidate cytidylyltransferase catalyzes the conversion of PA into CDP-diacylglycerol. Fifth, CDP-diacylglycerol--glycerol-3-phosphate 3-phosphatidyltransferase synthesizes phosphatidylglycerophosphate (PGP). Sixth, phosphatidylglycerophosphatase and protein-tyrosine phosphatase dephosphorylates PGP to form phosphatidylglycerol (PG). Last, cardiolipin synthase catalyzes the synthesis of cardiolipin by transferring a phosphatidyl group from a second CDP-diacylglycerol to PG. It requires a divalent metal cation cofactor.

Reactions
1. NADH + Dihydroxyacetone phosphate + Hydrogen Ion => NAD + Glycerol 3-phosphate; catalyst: Glycerol-3-phosphate dehydrogenase [NAD(+)], chloroplastic (DHAPRD)
2. alpha-Linolenoyl-CoA + Glycerol 3-phosphate => Coenzyme A + LPA(18:3(9Z,12Z,15Z)/0:0); catalyst: glycerol-3-phosphate acyltransferase 1 (GPAT1)
3. alpha-Linolenoyl-CoA + LPA(18:3(9Z,12Z,15Z)/0:0) => Coenzyme A + PA(18:3(9Z,12Z,15Z)/18:3(9Z,12Z,15Z)); catalyst: 1-acyl-sn-glycerol-3-phosphate acyltransferase 3 (LPAT3)
4. Transport: PA(18:3(9Z,12Z,15Z)/18:3(9Z,12Z,15Z)) [Mitochondrial Outer Membrane] => PA(18:3(9Z,12Z,15Z)/18:3(9Z,12Z,15Z)) [Mitochondrial Inner Membrane]
5. Cytidine triphosphate + PA(18:3(9Z,12Z,15Z)/18:3(9Z,12Z,15Z)) => CDP-DG(18:3(9Z,12Z,15Z)/18:3(9Z,12Z,15Z)) + Pyrophosphate; catalyst: Phosphatidate cytidylyltransferase 1 (CDS1); EC 2.7.7.41
6. CDP-DG(18:3(9Z,12Z,15Z)/18:3(9Z,12Z,15Z)) + Glycerol 3-phosphate => Cytidine monophosphate + PGP(18:3(9Z,12Z,15Z)/18:3(9Z,12Z,15Z)); catalyst: CDP-diacylglycerol--glycerol-3-phosphate 3-phosphatidyltransferase 1, chloroplastic (PGP1); EC 2.7.8.5
7. Water + PGP(18:3(9Z,12Z,15Z)/18:3(9Z,12Z,15Z)) => PG(18:3(9Z,12Z,15Z)/18:3(9Z,12Z,15Z)) + Phosphate; catalyst: Putative dual specificity protein phosphatase DSP8 (AT2G35680)
8. CDP-DG(20:0/20:0) + PG(18:3(9Z,12Z,15Z)/18:3(9Z,12Z,15Z)) => Cytidine monophosphate + CL(18:3(9Z,12Z,15Z)/18:3(9Z,12Z,15Z)/20:0/20:0); catalyst: Cardiolipin synthase (CMP-forming), mitochondrial (CLS)

Linked pathways
Glycolysis via Dihydroxyacetone phosphate

Proteins
Cardiolipin synthase (CMP-forming), mitochondrial (CLS, Q93YW7); Phosphatidate cytidylyltransferase 1 (CDS1, O04928); 1-acyl-sn-glycerol-3-phosphate acyltransferase 3 (LPAT3, Q9SYC8); Putative dual specificity protein phosphatase DSP8 (AT2G35680, Q9ZQP1); glycerol-3-phosphate acyltransferase 1 (GPAT1, Q9SHJ5); CDP-diacylglycerol--glycerol-3-phosphate 3-phosphatidyltransferase 1, chloroplastic (PGP1, O80952); Glycerol-3-phosphate dehydrogenase [NAD(+)] 1, chloroplastic (DHAPRD, Q9SCX9)

Metabolites
CDP-DG(18:3(9Z,12Z,15Z)/18:3(9Z,12Z,15Z)); CDP-DG(20:0/20:0); CL(18:3(9Z,12Z,15Z)/18:3(9Z,12Z,15Z)/20:0/20:0); Coenzyme A; Cytidine monophosphate; Cytidine triphosphate; Dihydroxyacetone phosphate; Glycerol 3-phosphate; Hydrogen Ion; LPA(18:3(9Z,12Z,15Z)/0:0); NAD; NADH; PA(18:3(9Z,12Z,15Z)/18:3(9Z,12Z,15Z)); PG(18:3(9Z,12Z,15Z)/18:3(9Z,12Z,15Z)); PGP(18:3(9Z,12Z,15Z)/18:3(9Z,12Z,15Z)); Phosphate; Pyrophosphate; Water; alpha-Linolenoyl-CoA

References
PMID 22409430, PMID 22303259, PMID 9628582, PMID 27862469, PMID 14593172, PMID 12897259, PMID 11130712, PMID 14993207, PMID 9085581, PMID 12068104, PMID 10617197